One subsystem of SRR9275428.asm1 (Gibbons-Lab/2021_microbiome_course_data), a genome-scale metabolic model of an organism or community that the file does not name: 4 reactions and 3 genes.
The model file names no subsystems; reactions are grouped by the subsystem or pathway that their identifiers have in BiGG, VMH, KEGG or MetaCyc, so a group may be only a fragment of its pathway.

1. Dehydroglycine Hydratase
   Dehydroglycine + H2O + H+ -> Glyoxylate + Ammonium  (cytosol)
   Genes: none (spontaneous)

2. Glycolate dehydrogenase (NAD), EC 1.1.1.26, 1.1.1.29, 1.1.1.79
   Glyoxylate + H+ + Nicotinamide adenine dinucleotide - reduced -> Glycolate + Nicotinamide adenine dinucleotide  (cytosol)
   Genes: k141_13_92 or k141_32_139

3. Glycolate dehydrogenase (NADP), EC 1.1.1.79
   Glyoxylate + H+ + Nicotinamide adenine dinucleotide phosphate - reduced -> Glycolate + Nicotinamide adenine dinucleotide phosphate  (cytosol)
   Genes: k141_13_92

4. Glycerate kinase, EC 2.7.1.31
   ATP + (R)-Glycerate -> 3-Phospho-D-glycerate + ADP + H+  (cytosol)
   Genes: k141_60_90

Subsystem: Glyoxylate Metabolism